AGORA2 Streptococcus mutans 14D: Aminosugar metabolism
Organism: Streptococcus mutans 14D
14 reactions and 17 genes.

reaction | equation | compartment | EC | gene rule | PMID
N-Acetylglucosamine Kinase | N-acetyl-D-glucosamine + ATP -> N-acetyl-D-glucosamine 6-phosphate(2-) + ADP + H+ | cytosol | 2.7.1.59 | - | -
Phosphoacetylglucosamine Mutase | N-acetyl-D-glucosamine 6-phosphate(2-) <-> N-Acetyl-D-glucosamine 1-phosphate | cytosol | 5.4.2.3 | WP_002283113.1 or SMU92_RS03490 | -
UDP-N-Acetylglucosamine Diphosphorylase | N-Acetyl-D-glucosamine 1-phosphate + H+ + UTP -> Diphosphate + UDP-N-acetyl-alpha-D-glucosamine(2-) | cytosol | 2.7.7.23 | 857113.3.1808_5_4.peg | -
UDP-N-acetylglucosamine 2-epimerase | UDP-N-acetyl-alpha-D-glucosamine(2-) <-> UDP-N-acetyl-D-mannosamine | cytosol | 5.1.3.14 | SMU92_RS02680 or WP_002292727.1 | -
beta-1,4-N-acetylmannosaminyltransferase | UDP-N-acetyl-D-mannosamine + Undecaprenyl diphospho N-acetyl-glucosamine <-> N-Acetyl-beta-D-mannosaminyl-1,4-N-acetyl-D- glucosaminyldiphosphoundecaprenol + H+ + UDP | cytosol | 2.4.1.187 | - | -
UDP-N-acetyl-D-glucosamine 2-epimerase (Hydrolysis) | H2O + UDP-N-acetyl-alpha-D-glucosamine(2-) <-> N-acetyl-D-mannosamine + H+ + UDP | cytosol | 3.2.1.183, 5.1.3.14, 5.1.3.7 | SMU92_RS02680 or WP_002292727.1 | -
N-acetylneuraminate synthase | N-acetyl-D-mannosamine + H2O + Phosphoenolpyruvate -> N-acetylneuraminate + phosphate | cytosol | 2.5.1.56, 4.1.3.19 | WP_002303310.1 | -
UDP-N-Acetylglucosamine 4-Epimerase | UDP-N-acetyl-alpha-D-glucosamine(2-) <-> UDP-N-acetyl-D-galactosamine(2-) | cytosol | 5.1.3.7 | SMU92_RS04420 or SMU92_RS01295 or WP_002266122.1 | -
UDP-N-acetylglucosamine 1-carboxyvinyltransferase (EC 2.5.1.7) | Phosphoenolpyruvate + UDP-N-acetyl-alpha-D-glucosamine(2-) <-> phosphate + UDP-N-acetyl-3-O-(1-carboxyvinyl)-D-glucosamine | cytosol | 2.5.1.7 | SMU92_RS05305 or WP_002292687.1 or murA [WP_002262937.1] or SMU92_RS05090 | -
N-Acetylglucosamine-6-Phosphate Deacetylase | N-acetyl-D-glucosamine 6-phosphate(2-) + H2O -> Acetate + D-Glucosamine 6-phosphate | cytosol | 3.5.1.25 | SMU92_RS04900 or WP_019312723.1 | -
Glucosamine-6-Phosphate Deaminase | D-Glucosamine 6-phosphate + H2O -> D-Fructose 6-phosphate + Ammonium | cytosol | 3.5.99.6 | SMU92_RS06890 | -
Glutamine-Fructose-6-Phosphate Transaminase | D-Fructose 6-phosphate + L-glutamine -> D-Glucosamine 6-phosphate + L-glutamate | cytosol | 2.6.1.16 | 857113.3.30.peg | -
N-Acetylneuraminate 9-Phosphate Pyruvate-Lyase (Pyruvate-Phosphorylating) | N-acetyl-D-mannosamine 6-phosphate(2-) + H2O + Phosphoenolpyruvate -> N-Acetylneuraminate 9-phosphate + phosphate | cytosol | 2.5.1.57 | WP_002303310.1 | -
UDPglucosamine 4-epimerase | UDP-glucosamine <-> UDP-galactosamine | cytosol | - | SMU92_RS04420 or SMU92_RS01295 or WP_002266122.1 | -

Genes: WP_002283113.1, SMU92_RS03490, WP_002303310.1, SMU92_RS04900, WP_019312723.1, SMU92_RS04420, SMU92_RS01295, WP_002266122.1, SMU92_RS06890, 857113.3.30.peg, SMU92_RS02680, WP_002292727.1, SMU92_RS05305, WP_002292687.1, murA, SMU92_RS05090, 857113.3.1808_5_4.peg